Terpenoid backbone biosynthesis in Klebsiella pneumoniae subsp. pneumoniae NTUH-K2044
Subsystem of Path2Models BMID000000140219, a genome-scale metabolic model of Klebsiella pneumoniae subsp. pneumoniae NTUH-K2044. It holds 16 reactions and 14 genes.
The model assigns no subsystems; reactions are grouped by the KEGG pathway of their KEGG reaction, so a group may be only a fragment of its pathway. Arrows are two-way because the pipeline did not curate directions.

1. Acetyl-CoA:acetyl-CoA C-acetyltransferase (MNXR341_i), EC 2.3.1.16, 2.3.1.9
   CoA + acetoacetyl-CoA(4-) <-> 2 acetyl-CoA(4-)  (intracellular)
   Genes: KP1_2745 or KP1_3131 or KP1_4545

2. 1-Deoxy-D-xylulose-5-phosphate pyruvate-lyase (carboxylating) (MNXR1819_i), EC 2.2.1.7
   H(+) + pyruvate + D-glyceraldehyde 3-phosphate <-> CO(2) + 1-deoxy-D-xylulose 5-phosphate(2-)  (intracellular)
   Genes: KP1_1238

3. 1-Deoxy-D-xylulose-5-phosphate isomeroreductase (MNXR1818_i), EC 1.1.1.267
   H(+) + NADPH + 1-deoxy-D-xylulose 5-phosphate(2-) <-> 2-C-methyl-D-erythritol 4-phosphate(2-) + NADP(+)  (intracellular)
   Genes: KP1_1027

4. CTP: 2-C-Methyl-D-erythritol 4-phosphate cytidylyltransferase (MNXR3483_i), EC 2.7.7.60
   H(+) + diphosphate(3-) + 4-CDP-2-C-methyl-D-erythritol(2-) <-> H(+) + 2-C-methyl-D-erythritol 4-phosphate(2-) + CTP(3-)  (intracellular)
   Genes: KP1_4379

5. dimethyallyl diphosphate:NADP+ oxidoreductase (MNXR57608_i), EC 1.17.1.2
   Dimethylallyl diphosphate + H2O + NADP(+) <-> H(+) + NADPH + 1-hydroxy-2-methyl-2-(E)-butenyl 4-diphosphate  (intracellular)
   Genes: KP1_0845

6. (E)-4-hydroxy-3-methylbut-2-en-1-yl-diphosphate:oxidized ferredoxin oxidoreductase (hydrating) (MNXR57061_i), EC 1.17.7.1
   H(+) + 2-C-methyl-D-erythritol 2,4-cyclic diphosphate(2-) + 2 reduced ferredoxin <-> 2 oxidized ferredoxin + H2O + 1-hydroxy-2-methyl-2-(E)-butenyl 4-diphosphate  (intracellular)
   Genes: KP1_4095

7. R08210 (MNXR55241_i), EC 1.17.1.2
   Dimethylallyl diphosphate + H2O + NAD(+) <-> H(+) + NADH(2-) + 1-hydroxy-2-methyl-2-(E)-butenyl 4-diphosphate  (intracellular)
   Genes: KP1_0845

8. isopentenyl-diphosphate:NAD(P)+ oxidoreductase (MNXR57060_i), EC 1.17.1.2
   H2O + NADP(+) + Isopentenyl diphosphate <-> H(+) + NADPH + 1-hydroxy-2-methyl-2-(E)-butenyl 4-diphosphate  (intracellular)
   Genes: KP1_0845

9. isopentenyl-diphosphate:NAD+ oxidoreductase (MNXR55660_i), EC 1.17.1.2
   H2O + NAD(+) + Isopentenyl diphosphate <-> H(+) + NADH(2-) + 1-hydroxy-2-methyl-2-(E)-butenyl 4-diphosphate  (intracellular)
   Genes: KP1_0845

10. ATP:4-(Cytidine 5'-diphospho)-2-C-methyl-D-erythritol 2-phosphotransferase (MNXR1102_i), EC 2.7.1.148
   H(+) + 4-CDP-2-C-methyl-D-erythritol 2-phosphate + ADP <-> 4-CDP-2-C-methyl-D-erythritol(2-) + ATP  (intracellular)
   Genes: KP1_3353

11. 2-Phospho-4-(cytidine 5'-diphospho)-2-C-methyl-D-erythritol CMP-lyase (cyclizing) (MNXR3474_i), EC 4.6.1.12
   4-CDP-2-C-methyl-D-erythritol 2-phosphate <-> 2-C-methyl-D-erythritol 2,4-cyclic diphosphate(2-) + CMP  (intracellular)
   Genes: KP1_4378

12. Isopentenyl-diphosphate delta3-delta2-isomerase (MNXR55657_i), EC 5.3.3.2
   Dimethylallyl diphosphate <-> Isopentenyl diphosphate  (intracellular)
   Genes: KP1_4604

13. GPPSYN-RXN (MNXR55238_i), EC 2.5.1.1, 2.5.1.10, 2.5.1.29
   Dimethylallyl diphosphate + Isopentenyl diphosphate <-> Geranyl diphosphate + diphosphate(3-)  (intracellular)
   Genes: KP1_1239

14. Geranyl-diphosphate:isopentenyl-diphosphate geranyltrans-transferase (MNXR55607_i), EC 2.5.1.1, 2.5.1.10, 2.5.1.29
   Geranyl diphosphate + Isopentenyl diphosphate <-> diphosphate(3-) + Farnesyl diphosphate  (intracellular)
   Genes: KP1_1239

15. (2E,6E)-farnesyl-diphosphate:isopentenyl-diphosphate cistransferase (adding 8 isopentenyl units) (MNXR55990_i), EC 2.5.1.31
   Farnesyl diphosphate + 8 Isopentenyl diphosphate <-> 8 diphosphate(3-) + Undecaprenyl diphosphate  (intracellular)
   Genes: KP1_1028

16. (2E,6E)-farnesyl-diphosphate:isopentenyl-diphosphate farnesyltranstransferase (adding 5 isopentenyl units) (MNXR55805_i), EC 2.5.1.90
   Farnesyl diphosphate + 5 Isopentenyl diphosphate <-> 5 diphosphate(3-) + all-trans-Octaprenyl diphosphate  (intracellular)
   Genes: KP1_4908